Lahtvee2016 - Automatically generated model for S. cerevisiae - tmp36_1 (BioModels MODEL1511100025): Sterol biosynthesis
Organism: Saccharomyces cerevisiae
30 reactions.

1. Mevalonate kinase (r1139), EC 2.7.1.36
   ATP + (R)-mevalonate => ADP + (R)-5-phosphomevalonate  (cytosol)

2. Phosphomevalonate kinase (r1140), EC 2.7.4.2
   ATP + (R)-5-phosphomevalonate => ADP + (R)-5-diphosphomevalonate  (cytosol)

3. Diphosphomevalonate decarboxylase (r1141), EC 4.1.1.33
   ATP + (R)-5-diphosphomevalonate => ADP + isopentenyl diphosphate + CO2 + phosphate  (cytosol)

4. Dimethylallyltranstransferase (r1143), EC 2.5.1.1
   isopentenyl diphosphate + dimethylallyl diphosphate => geranyl diphosphate + diphosphate  (cytosol)

5. Geranyltranstransferase (r1144), EC 2.5.1.10
   geranyl diphosphate + isopentenyl diphosphate => 2-trans,6-trans-farnesyl diphosphate + diphosphate  (cytosol)

6. Squalene synthetase (ERG9_1_OLD), EC 2.5.1.21
   2 2-trans,6-trans-farnesyl diphosphate => presqualene diphosphate + diphosphate  (cytosol)

7. Squalene synthetase (ERG9_2_OLD), EC 2.5.1.21
   NADPH + presqualene diphosphate => NADP(+) + squalene + diphosphate  (cytosol)

8. 3-hydroxy-3-methylglutaryl-coenzyme A reductase 1 (r1138), EC 1.1.1.34
   2 NADP(+) + CoA + (R)-mevalonate <=> 2 NADPH + (S)-3-hydroxy-3-methylglutaryl-CoA  (cytosol)

9. Hydroxymethylglutaryl-CoA synthase (r1137), EC 2.3.3.10
   CoA + (S)-3-hydroxy-3-methylglutaryl-CoA <=> acetyl-CoA + acetoacetyl-CoA + H2O  (cytosol)

10. Squalene monooxygenase (ERG1_OLD), EC 1.14.13.132
   NADPH + squalene + O2 => NADP(+) + (S)-2,3-epoxysqualene + H2O  (cytosol)

11. Lanosterol synthase (r1128), EC 5.4.99.7
   (S)-2,3-epoxysqualene => lanosterol  (cytosol)

12. Cytochrome P450 51 (r1133), EC 1.14.13.70
   3 NADPH + lanosterol + 3 O2 => 3 NADP(+) + 4,4-dimethylcholesta-8,14,24-trienol + formate + 4 H2O  (cytosol)

13. C-14 sterol reductase (ERG24_OLD), EC 1.3.1.70
   NADPH + 4,4-dimethylcholesta-8,14,24-trienol => NADP(+) + 4,4-dimethylzymosterol  (cytosol)

14. C-4 methylsterol oxidase (ERG25_1_OLD), EC 1.14.13.72
   4,4-dimethylzymosterol + 3 O2 => intermediate methylzymosterol I  (cytosol)

15. Sterol-4-alpha-carboxylate 3-dehydrogenase, decarboxylating (ERG26_1_OLD), EC 1.1.1.170
   intermediate methylzymosterol I => CO2 + intermediate methylzymosterol II  (cytosol)

16. 3-keto-steroid reductase (ERG27_1_OLD), EC 1.1.1.270
   NADPH + intermediate methylzymosterol II => NADP(+) + 4alpha-methylzymosterol  (cytosol)

17. C-4 methylsterol oxidase (ERG25_2_OLD), EC 1.14.13.72
   4alpha-methylzymosterol + 3 O2 => intermediate zymosterol I  (cytosol)

18. Sterol-4-alpha-carboxylate 3-dehydrogenase, decarboxylating (ERG26_2_OLD), EC 1.1.1.170
   intermediate zymosterol I => CO2 + intermediate zymosterol II  (cytosol)

19. 3-keto-steroid reductase (ERG27_2_OLD), EC 1.1.1.270
   NADPH + intermediate zymosterol II => NADP(+) + zymosterol  (cytosol)

20. Sterol 24-C-methyltransferase (r1129), EC 2.1.1.41
   S-adenosyl-L-methionine + zymosterol => S-adenosyl-L-homocysteine + fecosterol  (cytosol)

21. C-8 sterol isomerase (ERG2_OLD), EC 5.-.-.-
   fecosterol => episterol  (cytosol)

22. C-5 sterol desaturase (r1130), EC 1.3.3.-
   NADPH + episterol + O2 => NADP(+) + 2 H2O + 5,7,24(28)-ergostatrienol  (cytosol)

23. Cytochrome P450 61 (ERG5_OLD), EC 1.14.14.-
   NADPH + 5,7,24(28)-ergostatrienol => NADP(+) + ergosta-5,7,22,24(28)-tetraen-3beta-ol  (cytosol)

24. Delta(24(24(1)))-sterol reductase (ERG4_OLD), EC 1.3.1.71
   NADPH + ergosta-5,7,22,24(28)-tetraen-3beta-ol => NADP(+) + ergosterol  (cytosol)

25. Sterol O-acyltransferase (ARE1_OLD), EC 2.3.1.26
   ergosterol + acyl CoAs => CoA + ergosterol-ester  (cytosol)

26. Sterol esterase (YEH1_OLD), EC 3.1.1.13
   H2O + ergosterol-ester => ergosterol + acyl acids  (cytosol)

27. Isopentenyl-diphosphate Delta-isomerase (r1142), EC 5.3.3.2
   isopentenyl diphosphate <=> dimethylallyl diphosphate  (cytosol)

28. Mevalonate kinase (ERG12_2_OLD), EC 2.7.1.36
   (R)-mevalonate + CTP => (R)-5-phosphomevalonate + CDP  (cytosol)

29. Mevalonate kinase (ERG12_3_OLD), EC 2.7.1.36
   GTP + (R)-mevalonate => GDP + (R)-5-phosphomevalonate  (cytosol)

30. Mevalonate kinase (ERG12_4_OLD), EC 2.7.1.36
   (R)-mevalonate + UTP => (R)-5-phosphomevalonate + UDP  (cytosol)